# Cardiolipin Biosynthesis CL(i-13:0/18:0/i-19:0/21:0) (SMP0320499)

Organism: Mus musculus
Category: Metabolite Pathway / Metabolic

## Reactions among these elements
1. Dihydroxyacetone phosphate + NADH => Glycerol 3-phosphate + NAD; catalysed by Glycerol-3-phosphate dehydrogenase [NAD(+)], cytoplasmic (Gpd1)
2. Isotridecanoyl-CoA + Glycerol 3-phosphate => Coenzyme A + LysoPA(i-13:0/0:0); catalysed by Glycerol-3-phosphate acyltransferase

## Proteins
Glycerol-3-phosphate dehydrogenase [NAD(+)], cytoplasmic (Gpd1, P13707); Glycerol-3-phosphate dehydrogenase [NAD(+)], cytoplasmic (Gpd1, Q5DTS5); 1-Acyl-sn-glycerol-3-phosphate acyltransferase epsilon (Agpat5, Q9D1E8); 1-acyl-sn-glycerol-3-phosphate acyltransferase epsilon (Agpat5, Q8CGN6); Phosphatidate cytidylyltransferase 2 (Cds2, Q99L43); Phosphatidate cytidylyltransferase 2 (Cds2, Q6NSU1); CDP-diacylglycerol--glycerol-3-phosphate 3-phosphatidyltransferase, mitochondrial (Pgs1, Q8BHF7); CDP-diacylglycerol--glycerol-3-phosphate 3-phosphatidyltransferase, mitochondrial (Pgs1, Q8R4R7); Phosphatidylglycerophosphatase and protein-tyrosine phosphatase 1 (Ptpmt1, Q66GT5); Phosphatidylglycerophosphatase and protein-tyrosine phosphatase 1 (Ptpmt1, Q9D622); Glycerol-3-phosphate acyltransferase; Cardiolipin synthase

## Genes in the diagram
Gpam, Crls1

## Metabolites
Coenzyme A; Cytidine monophosphate; Cytidine triphosphate; Dihydroxyacetone phosphate; Glycerol 3-phosphate; Hydrogen Ion; Isotridecanoyl-CoA; LysoPA(i-13:0/0:0); NAD; NADH; PG(16:0/16:0); Phosphate; Pyrophosphate; Stearoyl-CoA; Water

## Description
Cardiolipin (CL) is an important component of the inner mitochondrial membrane where it constitutes about 20% of the total lipid composition. It is essential for the optimal function of numerous enzymes that are involved in mitochondrial energy metabolism (Wikipedia). Cardiolipin biosynthesis occurs mainly in the mitochondria, but there also exists an alternative synthesis route for CDP-diacylglycerol that takes place in the endoplasmic reticulum. This second route may supplement this pathway. All membrane-localized enzymes are coloured dark green in the image. First, dihydroxyacetone phosphate (or glycerone phosphate) from glycolysis is used by the cytosolic enzyme glycerol-3-phosphate dehydrogenase [NAD(+)] to synthesize sn-glycerol 3-phosphate. Second, the mitochondrial outer membrane enzyme glycerol-3-phosphate acyltransferase esterifies an acyl-group to the sn-1 position of sn-glycerol 3-phosphate to form 1-acyl-sn-glycerol 3-phosphate (lysophosphatidic acid or LPA). Third, the enzyme 1-acyl-sn-glycerol-3-phosphate acyltransferase converts LPA into phosphatidic acid (PA or 1,2-diacyl-sn-glycerol 3-phosphate) by esterifying an acyl-group to the sn-2 position of the glycerol backbone. PA is then transferred to the inner mitochondrial membrane to continue cardiolipin synthesis. Fourth, magnesium-dependent phosphatidate cytidylyltransferase catalyzes the conversion of PA into CDP-diacylglycerol. Fifth, CDP-diacylglycerol--glycerol-3-phosphate 3-phosphatidyltransferase synthesizes phosphatidylglycerophosphate (PGP). Sixth, phosphatidylglycerophosphatase and protein-tyrosine phosphatase dephosphorylates PGP to form phosphatidylglycerol (PG). Last, cardiolipin synthase catalyzes the synthesis of cardiolipin by transferring a phosphatidyl group from a second CDP-diacylglycerol to PG. It requires a divalent metal cation cofactor.

## References
PMID 3027100, PMID 3755721, PMID 3015943, PMID 1721057, PMID 16682971, PMID 16141072